A KEGG organism pathway
Organism: Arcanobacterium canis (Prokaryotes > Bacteria > Actinomycetota > Arcanobacterium)
The steps and any description are KEGG's general ones. This genome's genes are matched to them by orthology.

Reaction sequence 1
(1) ADP => dADP. dADP + Thioredoxin disulfide + H2O <=> Thioredoxin + ADP (R02017, EC 1.17.4.1). Catalysed by ribonucleoside-diphosphate reductase alpha chain: nrdE (P7079_00225); ribonucleoside-diphosphate reductase beta chain: nrdF (P7079_00245).
(2) dADP <=> dATP. ATP + dADP <=> ADP + dATP (R01137, EC 2.7.4.6). Catalysed by nucleoside-diphosphate kinase: ndk (P7079_05615).
(3) New starting compound: GDP => dGDP. dGDP + Thioredoxin disulfide + H2O <=> GDP + Thioredoxin (R02019, EC 1.17.4.1). Catalysed by ribonucleoside-diphosphate reductase alpha chain: nrdE; ribonucleoside-diphosphate reductase beta chain: nrdF.
(4) dGDP <=> dGTP. ATP + dGDP <=> ADP + dGTP (R01857, EC 2.7.4.6). Catalysed by nucleoside-diphosphate kinase: ndk.
(5) New starting compound: CDP => dCDP. dCDP + Thioredoxin disulfide + H2O <=> Thioredoxin + CDP (R02024, EC 1.17.4.1). Catalysed by ribonucleoside-diphosphate reductase alpha chain: nrdE; ribonucleoside-diphosphate reductase beta chain: nrdF.
(6) dCDP <=> dCTP. ATP + dCDP <=> ADP + dCTP (R02326, EC 2.7.4.6). Catalysed by nucleoside-diphosphate kinase: ndk.
(7) New starting compound: UDP <=> dUDP. dUDP + Thioredoxin disulfide + H2O <=> Thioredoxin + UDP (R02018, EC 1.17.4.1). Catalysed by ribonucleoside-diphosphate reductase alpha chain: nrdE; ribonucleoside-diphosphate reductase beta chain: nrdF.
(8) dUDP <=> dUTP. ATP + dUDP <=> ADP + dUTP (R02331, EC 2.7.4.6). Catalysed by nucleoside-diphosphate kinase: ndk.

Reaction sequence 2
(1) IMP => Xanthosine 5'-phosphate. IMP + NAD+ + H2O <=> Xanthosine 5'-phosphate + NADH + H+ (R01130, EC 1.1.1.205). Catalysed by IMP dehydrogenase: P7079_02300, P7079_02310.
(2) Xanthosine 5'-phosphate => GMP. ATP + Xanthosine 5'-phosphate + Ammonia <=> AMP + Diphosphate + GMP (R01230, EC 6.3.5.2). Catalysed by GMP synthase (glutamine-hydrolysing): guaA (P7079_02355), P7079_03950. Alternatively: ATP + Xanthosine 5'-phosphate + L-Glutamine + H2O <=> AMP + Diphosphate + GMP + L-Glutamate (R01231, EC 6.3.5.2). Catalysed by GMP synthase (glutamine-hydrolysing): guaA, P7079_03950.
(3) GMP <=> GDP. ATP + GMP <=> ADP + GDP (R00332, EC 2.7.4.8). Catalysed by guanylate kinase: gmk (P7079_04310).
(4) GDP <=> GTP. ATP + GDP <=> ADP + GTP (R00330, EC 2.7.4.6). Catalysed by nucleoside-diphosphate kinase: ndk.

Reaction sequence 3
(1) UMP <=> UDP. ATP + UMP <=> ADP + UDP (R00158, EC 2.7.4.22). Catalysed by uridylate kinase: pyrH (P7079_05470).
(2) UDP <=> UTP. ATP + UDP <=> ADP + UTP (R00156, EC 2.7.4.6). Catalysed by nucleoside-diphosphate kinase: ndk.
(3) UTP => CTP. ATP + UTP + Ammonia <=> ADP + Orthophosphate + CTP (R00571, EC 6.3.4.2). Catalysed by CTP synthase: P7079_01695. Alternatively: ATP + UTP + L-Glutamine + H2O <=> ADP + Orthophosphate + CTP + L-Glutamate (R00573, EC 6.3.4.2). Catalysed by CTP synthase: P7079_01695.
(4) CTP <=> CDP. ATP + CDP <=> ADP + CTP (R00570, EC 2.7.4.6). Catalysed by nucleoside-diphosphate kinase: ndk.

Reaction sequence 4
(1) IMP => N6-(1,2-Dicarboxyethyl)-AMP. GTP + IMP + L-Aspartate <=> GDP + Orthophosphate + N6-(1,2-Dicarboxyethyl)-AMP (R01135, EC 6.3.4.4). Catalysed by adenylosuccinate synthase: P7079_02770.
(2) N6-(1,2-Dicarboxyethyl)-AMP => AMP. N6-(1,2-Dicarboxyethyl)-AMP <=> Fumarate + AMP (R01083, EC 4.3.2.2). Catalysed by adenylosuccinate lyase: purB (P7079_02775).
(3) AMP <=> ADP. ATP + AMP <=> 2 ADP (R00127, EC 2.7.4.3). Catalysed by adenylate kinase: P7079_02175.
(4) ADP <=> ATP. ATP + NDP <=> ADP + Nucleoside triphosphate (R00331, EC 2.7.4.6). Catalysed by nucleoside-diphosphate kinase: ndk.

Reaction sequence 5 (genes listed for only part of it)
(1) UDP <=> dUDP. Reaction R02018 (nrdE, nrdF), as in step 7 of reaction sequence 1.
(2) dUDP <=> dUTP. Reaction R02331 (ndk), as in step 8 of reaction sequence 1.
(3) dUTP => dUMP. Reaction R02100. No gene is listed for this step.
(4) dUMP => dTMP. dUMP + 5,10-Methylenetetrahydrofolate <=> Dihydrofolate + dTMP (R02101, EC 2.1.1.45). Catalysed by thymidylate synthase: P7079_05980.
(5) dTMP => dTDP. ATP + dTMP <=> ADP + dTDP (R02094, EC 2.7.4.9). Catalysed by dTMP kinase: tmk (P7079_00795).
(6) dTDP <=> dTTP. ATP + dTDP <=> ADP + dTTP (R02093, EC 2.7.4.6). Catalysed by nucleoside-diphosphate kinase: ndk.

Reaction sequence 6 (genes listed for only part of it)
(1) AMP => IMP. Reaction R00181. No gene is listed for this step.
(2) IMP => Inosine. IMP + H2O <=> Inosine + Orthophosphate (R01126, EC 3.1.3.5). Catalysed by 5'-nucleotidase: P7079_00060, P7079_01600; 5'-nucleotidase: P7079_03425.
(3) From the substrate of step 1: AMP => Adenosine. AMP + H2O <=> Adenosine + Orthophosphate (R00183, EC 3.1.3.5). Catalysed by 5'-nucleotidase: P7079_00060, P7079_01600; 5'-nucleotidase: P7079_03425.
(4) Adenosine => Inosine. Adenosine + H2O <=> Inosine + Ammonia (R01560, EC 3.5.4.4). Catalysed by adenosine deaminase: P7079_01965; purine-nucleoside/S-methyl-5'-thioadenosine phosphorylase / adenosine deaminase: P7079_05165.
(5) Inosine <=> Hypoxanthine. Inosine + Orthophosphate <=> Hypoxanthine + alpha-D-Ribose 1-phosphate (R01863, EC 2.4.2.1). Catalysed by purine-nucleoside phosphorylase: P7079_02500; purine-nucleoside phosphorylase: P7079_03390; purine-nucleoside/S-methyl-5'-thioadenosine phosphorylase / adenosine deaminase: P7079_05165.
(6) Hypoxanthine => Xanthine. Reaction R01768 or R01769. No gene is listed for this step.
(7) Xanthine => Urate. Reaction R02103 or R02107. No gene is listed for this step.

Reaction sequence 7 (genes listed for only part of it)
(1) GMP => Guanosine. GMP + H2O <=> Guanosine + Orthophosphate (R01227, EC 3.1.3.5). Catalysed by 5'-nucleotidase: P7079_00060, P7079_01600; 5'-nucleotidase: P7079_03425.
(2) Guanosine <=> Guanine. Guanosine + Orthophosphate <=> Guanine + alpha-D-Ribose 1-phosphate (R02147, EC 2.4.2.1). Catalysed by purine-nucleoside phosphorylase: P7079_02500; purine-nucleoside phosphorylase: P7079_03390; purine-nucleoside/S-methyl-5'-thioadenosine phosphorylase / adenosine deaminase: P7079_05165.
(3) Guanine => Xanthine. Guanine + H2O <=> Xanthine + Ammonia (R01676, EC 3.5.4.3). Catalysed by guanine deaminase: guaD (P7079_08260).
(4) Xanthine => Urate. Reaction R02103 or R02107. No gene is listed for this step.

Further reactions
Adenine <=> AMP. AMP + Diphosphate <=> Adenine + 5-Phospho-alpha-D-ribose 1-diphosphate (R00190, EC 2.4.2.7). Catalysed by adenine phosphoribosyltransferase: P7079_04450.
GMP => IMP. IMP + Ammonia + NADP+ <=> GMP + NADPH + H+ (R01134, EC 1.7.1.7). Catalysed by GMP reductase: P7079_02765.
dGTP => Deoxyguanosine. dGTP + H2O <=> Deoxyguanosine + Triphosphate (R01856, EC 3.1.5.1). Catalysed by dGTPase: P7079_05070.
dGMP => Deoxyguanosine. dGMP + H2O <=> Deoxyguanosine + Orthophosphate (R01968, EC 3.1.3.5). Catalysed by 5'-nucleotidase: P7079_00060, P7079_01600; 5'-nucleotidase: P7079_03425.
Deoxyguanosine <=> Guanine. Deoxyguanosine + Orthophosphate <=> Guanine + 2-Deoxy-D-ribose 1-phosphate (R01969, EC 2.4.2.1). Catalysed by purine-nucleoside phosphorylase: P7079_02500; purine-nucleoside phosphorylase: P7079_03390.
dGMP <=> dGDP. ATP + dGMP <=> ADP + dGDP (R02090, EC 2.7.4.8). Catalysed by guanylate kinase: gmk.
Uracil => UMP. UMP + Diphosphate <=> Uracil + 5-Phospho-alpha-D-ribose 1-diphosphate (R00966, EC 2.4.2.9). Catalysed by uracil phosphoribosyltransferase: upp (P7079_08025).
UMP => Uridine. UMP + H2O <=> Uridine + Orthophosphate (R00963, EC 3.1.3.5). Catalysed by 5'-nucleotidase: P7079_00060, P7079_01600; 5'-nucleotidase: P7079_03425.
Uridine => UMP. ATP + Uridine <=> ADP + UMP (R00964, EC 2.7.1.48). Catalysed by uridine kinase: udk (P7079_02005).
Uridine => UMP. GTP + Uridine <=> GDP + UMP (R00968, EC 2.7.1.48). Catalysed by uridine kinase: udk.
CMP => Cytidine. CMP + H2O <=> Cytidine + Orthophosphate (R00511, EC 3.1.3.5). Catalysed by 5'-nucleotidase: P7079_00060, P7079_01600; 5'-nucleotidase: P7079_03425.
Cytidine => CMP. ATP + Cytidine <=> ADP + CMP (R00513, EC 2.7.1.48). Catalysed by uridine kinase: udk.
CMP <=> CDP. ATP + CMP <=> ADP + CDP (R00512, EC 2.7.4.25). Catalysed by CMP/dCMP kinase: cmk (P7079_04155).
Cytidine => CMP. GTP + Cytidine <=> GDP + CMP (R00517, EC 2.7.1.48). Catalysed by uridine kinase: udk.
Cytidine => Uridine. Cytidine + H2O <=> Uridine + Ammonia (R01878, EC 3.5.4.5). Catalysed by cytidine deaminase: P7079_02475.
dUMP => dUDP. ATP + dUMP <=> ADP + dUDP (R02098, EC 2.7.4.9). Catalysed by dTMP kinase: tmk.
dUMP => Deoxyuridine. dUMP + H2O <=> Deoxyuridine + Orthophosphate (R02102, EC 3.1.3.5). Catalysed by 5'-nucleotidase: P7079_00060, P7079_01600; 5'-nucleotidase: P7079_03425.
Deoxyuridine => dUMP. ATP + Deoxyuridine <=> ADP + dUMP (R02099, EC 2.7.1.21). Catalysed by thymidine kinase: P7079_04680.
dCMP => Deoxycytidine. dCMP + H2O <=> Deoxycytidine + Orthophosphate (R01664, EC 3.1.3.5). Catalysed by 5'-nucleotidase: P7079_00060, P7079_01600; 5'-nucleotidase: P7079_03425.
dCMP <=> dCDP. ATP + dCMP <=> ADP + dCDP (R01665, EC 2.7.4.25). Catalysed by CMP/dCMP kinase: cmk.
Deoxycytidine => Deoxyuridine. Deoxycytidine + H2O <=> Deoxyuridine + Ammonia (R02485, EC 3.5.4.5). Catalysed by cytidine deaminase: P7079_02475.
dTMP => Thymidine. dTMP + H2O <=> Thymidine + Orthophosphate (R01569, EC 3.1.3.5). Catalysed by 5'-nucleotidase: P7079_00060, P7079_01600; 5'-nucleotidase: P7079_03425.
Thymidine => dTMP. ATP + Thymidine <=> ADP + dTMP (R01567, EC 2.7.1.21). Catalysed by thymidine kinase: P7079_04680.
Thymidine <=> Thymine. Thymidine + Orthophosphate <=> Thymine + 2-Deoxy-D-ribose 1-phosphate (R01570, EC 2.4.2.4). Catalysed by thymidine phosphorylase: P7079_02480.
dTTP => dTMP. dTTP + H2O <=> dTMP + Diphosphate (R11323, EC 3.6.1.-). Catalysed by nucleoside triphosphate pyrophosphatase: P7079_01795.
Adenosine <=> Adenine. Adenosine + Orthophosphate <=> Adenine + alpha-D-Ribose 1-phosphate (R01561, EC 2.4.2.1). Catalysed by purine-nucleoside phosphorylase: P7079_02500; purine-nucleoside phosphorylase: P7079_03390; purine-nucleoside/S-methyl-5'-thioadenosine phosphorylase / adenosine deaminase: P7079_05165.
Xanthosine 5'-phosphate => Xanthosine. Xanthosine 5'-phosphate + H2O <=> Xanthosine + Orthophosphate (R02719, EC 3.1.3.5). Catalysed by 5'-nucleotidase: P7079_00060, P7079_01600; 5'-nucleotidase: P7079_03425.
Xanthosine <=> Xanthine. Xanthosine + Orthophosphate <=> Xanthine + alpha-D-Ribose 1-phosphate (R02297, EC 2.4.2.1). Catalysed by purine-nucleoside phosphorylase: P7079_02500; purine-nucleoside phosphorylase: P7079_03390.
ATP => dATP. ATP + Formate <=> dATP + CO2 + H2O (R11634, EC 1.1.98.6). Catalysed by ribonucleoside-triphosphate reductase (formate): nrdD (P7079_00530).
GTP => dGTP. GTP + Formate <=> dGTP + CO2 + H2O (R11633, EC 1.1.98.6). Catalysed by ribonucleoside-triphosphate reductase (formate): nrdD.
UTP => UMP. UTP + H2O <=> UMP + Diphosphate (R00662, EC 3.6.1.-). Catalysed by nucleoside triphosphate pyrophosphatase: P7079_01795.
UTP => dUTP. UTP + Formate <=> dUTP + CO2 + H2O (R11635, EC 1.1.98.6). Catalysed by ribonucleoside-triphosphate reductase (formate): nrdD.
CTP => CMP. CTP + H2O <=> CMP + Diphosphate (R00515, EC 3.6.1.-). Catalysed by nucleoside triphosphate pyrophosphatase: P7079_01795.
CTP => dCTP. CTP + Formate <=> dCTP + CO2 + H2O (R11636, EC 1.1.98.6). Catalysed by ribonucleoside-triphosphate reductase (formate): nrdD.
XTP => Xanthosine 5'-phosphate. XTP + H2O <=> Xanthosine 5'-phosphate + Diphosphate (R02720, EC 3.6.1.66). Catalysed by XTP/dITP diphosphohydrolase: rdgB (P7079_02935).
dIDP <=> dITP. ATP + dIDP <=> ADP + dITP (R03530, EC 2.7.4.6). Catalysed by nucleoside-diphosphate kinase: ndk.
dITP => 2'-Deoxyinosine 5'-phosphate. dITP + H2O <=> 2'-Deoxyinosine 5'-phosphate + Diphosphate (R03531, EC 3.6.1.66). Catalysed by XTP/dITP diphosphohydrolase: rdgB.
2'-Deoxyinosine 5'-phosphate => Deoxyinosine. 2'-Deoxyinosine 5'-phosphate + H2O <=> Deoxyinosine + Orthophosphate (R12958, EC 3.1.3.5). Catalysed by 5'-nucleotidase: P7079_00060, P7079_01600; 5'-nucleotidase: P7079_03425.
Deoxyinosine <=> Hypoxanthine. Deoxyinosine + Orthophosphate <=> Hypoxanthine + 2-Deoxy-D-ribose 1-phosphate (R02748, EC 2.4.2.1). Catalysed by purine-nucleoside phosphorylase: P7079_02500; purine-nucleoside phosphorylase: P7079_03390.
IDP <=> ITP. ATP + IDP <=> ADP + ITP (R00722, EC 2.7.4.6). Catalysed by nucleoside-diphosphate kinase: ndk.
dAMP <=> dADP. ATP + dAMP <=> ADP + dADP (R01547, EC 2.7.4.3). Catalysed by adenylate kinase: P7079_02175.
dAMP => Deoxyadenosine. dAMP + H2O <=> Deoxyadenosine + Orthophosphate (R02088, EC 3.1.3.5). Catalysed by 5'-nucleotidase: P7079_00060, P7079_01600; 5'-nucleotidase: P7079_03425.
Deoxyadenosine => Deoxyinosine. Deoxyadenosine + H2O <=> Deoxyinosine + Ammonia (R02556, EC 3.5.4.4). Catalysed by adenosine deaminase: P7079_01965.
Deoxyadenosine <=> Adenine. Deoxyadenosine + Orthophosphate <=> Adenine + 2-Deoxy-D-ribose 1-phosphate (R02557, EC 2.4.2.1). Catalysed by purine-nucleoside phosphorylase: P7079_02500; purine-nucleoside phosphorylase: P7079_03390.

The pathway described above: Nucleotide metabolism - Arcanobacterium canis
KEGG pathway acas01232
Class: Pathway map

Modules complete in this genome
Adenine ribonucleotide biosynthesis, IMP => ADP,ATP (M00049)
Guanine ribonucleotide biosynthesis, IMP => GDP,GTP (M00050)
Pyrimidine ribonucleotide biosynthesis, UMP => UDP/UTP,CDP/CTP (M00052)
Deoxyribonucleotide biosynthesis, ADP/GDP/CDP/UDP => dATP/dGTP/dCTP/dUTP (M00053)
